Organism: Saccharomyces cerevisiae
Category: Metabolite Pathway / Metabolic

## Description
The biosynthesis of cardiolipin (CL) begins in the endoplasmic reticulum. Glycerone phosphate interacts with an NADPH resulting in the release of NADP and glycerol 3-phosphate. Glycerol 3-phosphate reacts with glycerol-3-phosphate O-acyltransferase resulting in the release of 1-acyl-sn-glycerol 3-phosphate (lysophosphatidic acid or LysoPA). The resulting compound reacts with an acyl-CoA via lysophosphatidate acyltransferase, resulting in the release of a phosphatidic acid (PA or 1,2-diacyl-sn-glycerol 3-phosphate). Phosphatidic acid is transported to the mitochondrial outer membrane. Once in, it gets transported into the mitochondrial inner membrane. The phosphatidic acid reacts with cytidine triphosphate through a phosphatidate cytidyltransferase resulting in the release of a CDP-diacylglycerol (CDP-DG). The resulting compound reacts with a glycerol 3-phosphate through a CDP-diacylglycerol-glycerol-3-phosphate 3-phosphatidyltransferase resulting in the release of cytidine monophosphate and phosphatidylglycerophosphate (PGP). PGP reacts with phosphatidylglycerophosphatase GEP4 resulting in the release of phosphatidylglycerol (PG). PG reacts with a CDP-DG through a cardiolipin synthase resulting in the release of CL and cytidine monophosphate. Cardiolipin remodelling begins with the removal of an acyl chain to form 1-monolysocardiolipin (1-MLCL) via the lipase Cld1p. This is followed by the enzyme Taz1p transferring an acyl chain from a phospholipid (e.g. phosphatidylcholine) to reform cardiolipin.

## Steps
1. Hydrogen Ion + Glycerone phosphate + NADPH => NADP + Glycerol 3-phosphate
2. (2E)-Hexadecenoyl-CoA + Glycerol 3-phosphate => Coenzyme A + 1-palmitoylglycerol 3-phosphate; catalysed by Glycerol-3-phosphate O-acyltransferase (GPT2, SCT1)
3. Palmityl-CoA + 1-palmitoylglycerol 3-phosphate => Coenzyme A + PA(12:0/16:1(11Z)); catalysed by oleoyl-CoA: lysophosphatidate acyltransferase (LOA1, ALE1, TGL4, SLC1, TGL5)
4. Transport: PA(12:0/16:1(11Z)) [Mitochondrial Outer Membrane] => PA(12:0/16:1(11Z)) [Inner Membrane]; transporter: Ups1/Mdm35p heterodimer (UPS1, MDM35)
5. Transport: PA(12:0/16:1(11Z)) [Endoplasmic Reticulum] => PA(12:0/16:1(11Z)) [Mitochondrial Outer Membrane]; transporter: ERMES COMPLEX (MMM1, MDM12, MDM10, MDM34)
6. Cytidine triphosphate + Hydrogen Ion + PA(12:0/16:1(11Z)) => Pyrophosphate + CDP-DG(12:0/16:1(11Z)); catalysed by Phosphatidate cytidylyltransferase (CDS1, TAM41); EC 2.7.7.41
7. Glycerol 3-phosphate + CDP-DG(12:0/16:1(11Z)) => Cytidine monophosphate + PGP(16:0/16:0) + Hydrogen Ion; catalysed by CDP-diacylglycerol--glycerol-3-phosphate 3-phosphatidyltransferase (PGS1); EC 2.7.8.5
8. Water + PGP(16:0/16:0) => PG(16:0/16:0) + Phosphate; catalysed by Phosphatidylglycerophosphatase GEP4, mitochondrial (GEP4); EC 3.1.3.27
9. PG(16:0/16:0) + CDP-DG(18:1(9Z)/22:0) => Cytidine monophosphate + CL(12:0/16:1(11Z)/18:1(9Z)/22:0) + Hydrogen Ion; catalysed by Cardiolipin synthase (CMP-forming) (CRD1); EC 2.7.8.41
10. CL(12:0/16:1(11Z)/18:1(9Z)/22:0) => CL(12:0/16:1(11Z)/18:1(9Z)/22:0) (the change is not specified)
11. CL(12:0/16:1(11Z)/18:1(9Z)/22:0) => 1-MLCL(0:0/16:0/16:0/16:0); catalysed by lipase Cldp1 (CENPK1137D_3078)
12. 1-MLCL(0:0/16:0/16:0/16:0) => 2-MLCL(16:0/16:0/16:0/0:0)
13. 2-MLCL(16:0/16:0/16:0/0:0) => 2-MLCL(16:0/16:0/16:0/0:0) (the change is not specified)
14. 2-MLCL(16:0/16:0/16:0/0:0) => CL(12:0/16:1(11Z)/18:1(9Z)/22:0); catalysed by transacylase Taz1p (CENPK1137D_1833)

## Proteins
Glycerol-3-phosphate O-acyltransferase 2 (GPT2, P36148); Glycerol-3-phosphate O-acyltransferase 1 (SCT1, P32784); acyl-CoA:lyso-phospholipid acyltransferase (ALE1, Q08548); Probable 1-acyl-sn-glycerol-3-phosphate acyltransferase (SLC1, P33333); Lipase 4 (TGL4, P36165); Lysophosphatidic acid:oleoyl-CoA acyltransferase 1 (LOA1, Q06508); Lipase 5 (TGL5, Q12043); CDP-diacylglycerol--glycerol-3-phosphate 3-phosphatidyltransferase (PGS1, P25578); Phosphatidate cytidylyltransferase, mitochondrial (TAM41, P53230); Phosphatidylglycerophosphatase GEP4, mitochondrial (GEP4, P38812); Protein UPS1, mitochondrial (UPS1, Q05776); Mitochondrial distribution and morphology protein 34 (MDM34, P53083); Phosphatidate cytidylyltransferase (CDS1, P38221); Mitochondrial distribution and morphology protein 35 (MDM35, O60200); Maintenance of mitochondrial morphology protein 1 (MMM1, P41800); Mitochondrial distribution and morphology protein 10 (MDM10, P18409); Mitochondrial distribution and morphology protein 12 (MDM12, Q92328); Cardiolipin synthase (CMP-forming) (CRD1, Q07560); lipase Cldp1 (CENPK1137D_3078, N1P9W4); transacylase Taz1p (CENPK1137D_1833, N1NWI7)

## Metabolites
(2E)-Hexadecenoyl-CoA; 1-MLCL(0:0/16:0/16:0/16:0); 1-palmitoylglycerol 3-phosphate; 2-MLCL(16:0/16:0/16:0/0:0); CDP-DG(12:0/16:1(11Z)); CDP-DG(18:1(9Z)/22:0); CL(12:0/16:1(11Z)/18:1(9Z)/22:0); Coenzyme A; Cytidine monophosphate; Cytidine triphosphate; Glycerol 3-phosphate; Glycerone phosphate; Hydrogen Ion; NADP; NADPH; PA(12:0/16:1(11Z)); PG(16:0/16:0); PGP(16:0/16:0); Palmityl-CoA; Phosphate; Pyrophosphate; Water

## References
PMID 8196651, PMID 7961476, PMID 15210723, PMID 7476212, PMID 8789261, PMID 9169874, PMID 11544256, PMID 8196765, PMID 24374639, PMID 7608137, PMID 1332308, PMID 8972579, PMID 8203164

Pathway: Cardiolipin Biosynthesis CL(12:0/16:1(11Z)/18:1(9Z)/22:0) (SMP0006564, PW007362)